purine deoxyribonucleosides degradation I in an organism or community that the file does not name
Subsystem of Rectum.out.p_ctg.gfa.seq.fa.len.circular.fa.058 (ParkinsonLab/ChickenGIT_modeling), a genome-scale metabolic model of an organism or community that the file does not name. It holds 3 reactions and 1 gene.

- Phosphate + Deoxyguanosine <=> deoxyribose-1-phosphate + Guanine in the cytosol. Deoxyguanosine:orthophosphate ribosyltransferase (EC 2.4.2.2, 2.4.2.4), encoded by Rectum_out_p_ctg_gfa_seq_fa_len_circular_231284_232483.
- Phosphate + Deoxyuridine <=> Uracil + deoxyribose-1-phosphate in the cytosol. deoxyuridine:orthophosphate 2-deoxy-D-ribosyltransferase (EC 2.4.2.2, 2.4.2.4), encoded by Rectum_out_p_ctg_gfa_seq_fa_len_circular_231284_232483.
- Phosphate + Deoxyinosine <=> deoxyribose-1-phosphate + HYXN in the cytosol. Deoxyinosine:orthophosphate ribosyltransferase (EC 2.4.2.2, 2.4.2.4), encoded by Rectum_out_p_ctg_gfa_seq_fa_len_circular_231284_232483.